Path2Models BMID000000140981: Carbon fixation pathways in prokaryotes
Organism: Nautilia profundicola (strain ATCC BAA-1463 / DSM 18972 / AmH)
23 reactions and 63 genes.
The model assigns no subsystems; reactions are grouped by the KEGG pathway of their KEGG reaction, so a group may be only a fragment of its pathway. Arrows are two-way because the pipeline did not curate directions.

1. Succinate:CoA ligase (ADP-forming), EC 6.2.1.4, 6.2.1.5
   ADP + phosphate + succinyl-CoA(5-) <-> CoA + succinate(2-) + ATP  (intracellular)
   Genes: NAMH_1230 or NAMH_1231

2. Succinate:(acceptor) oxidoreductase, EC 1.3.5.1, 1.3.99.1
   H(+) + succinate(2-) + FAD <-> H(+) + FADH2 + fumarate(2-)  (intracellular)
   Genes: NAMH_1052 or NAMH_1053 or NAMH_1121 or NAMH_1124 or NAMH_1126

3. (S)-malate hydro-lyase (fumarate-forming), EC 4.2.1.2
   H2O + fumarate(2-) <-> (S)-malate  (intracellular)
   Genes: NAMH_1232 or NAMH_1233 or MetaCyc_GH7N_1228_MONOMER

4. (S)-malate:NAD+ oxidoreductase, EC 1.1.1.299, 1.1.1.37, 1.1.1.38
   H(+) + NADH(2-) + oxaloacetate <-> NAD(+) + (S)-malate  (intracellular)
   Genes: NAMH_1234 or MetaCyc_GH7N_1229_MONOMER

5. succinyl-CoA:malate CoA-transferase, EC 2.8.3.-
   succinyl-CoA(5-) + (S)-malate <-> (S)-malyl-CoA + succinate(2-)  (intracellular)
   Genes: NAMH_1230 or NAMH_1231

6. 5-methyltetrahydrofolate:NAD+ oxidoreductase, EC 1.5.1.20
   H(+) + NADH(2-) + (6R)-5,10-methylenetetrahydrofolate <-> 5-methyltetrahydrofolate(2-) + NAD(+)  (intracellular)
   Genes: MetaCyc_GH7N_707_MONOMER

7. isocitrate hydro-lyase (cis-aconitate-forming), EC 4.2.1.3
   H2O + cis-aconitate(3-) <-> isocitrate(3-)  (intracellular)
   Genes: NAMH_1591

8. Isocitrate:NADP+ oxidoreductase (decarboxylating), EC 1.1.1.42
   CO(2) + 2-oxoglutarate + NADPH <-> NADP(+) + isocitrate(3-)  (intracellular)
   Genes: NAMH_1235

9. 5,10-methylenetetrahydrofolate:NADP+ oxidoreductase, EC 1.5.1.5
   (6R)-5,10-methylenetetrahydrofolate + NADP(+) <-> (6R)-5,10-methenyltetrahydrofolate + NADPH  (intracellular)
   Genes: NAMH_0757 or MetaCyc_GH7N_753_MONOMER

10. 5,10-Methenyltetrahydrofolate 5-hydrolase (decyclizing), EC 3.5.4.9, 6.3.4.3
   H2O + (6R)-5,10-methenyltetrahydrofolate <-> H(+) + 10-formyltetrahydrofolate(2-)  (intracellular)
   Genes: NAMH_0757 or MetaCyc_GH7N_753_MONOMER

11. Formate:tetrahydrofolate ligase (ADP-forming), EC 3.5.4.9, 6.3.4.3
   ATP + formate + (6S)-5,6,7,8-tetrahydrofolate <-> 10-formyltetrahydrofolate(2-) + ADP + phosphate  (intracellular)
   Genes: NAMH_0284 or NAMH_0399 or NAMH_0778 or MetaCyc_GH7N_753_MONOMER

12. formate:NADP+ oxidoreductase, EC 1.2.1.2, 1.2.1.43
   formate + NADP(+) <-> CO(2) + NADPH  (intracellular)
   Genes: NAMH_1306 or NAMH_1307 or NAMH_1308 or NAMH_1309 or NAMH_1314 or MetaCyc_GH7N_1301_MONOMER or MetaCyc_GH7N_1302_MONOMER or MetaCyc_GH7N_1303_MONOMER or MetaCyc_GH7N_1304_MONOMER

13. pyruvate:ferredoxin 2-oxidoreductase (CoA-acetylating), EC 1.2.7.-, 1.2.7.1
   H(+) + CO(2) + reduced ferredoxin + acetyl-CoA(4-) <-> CoA + oxidized ferredoxin + pyruvate  (intracellular)
   Genes: NAMH_0240 or NAMH_0241 or NAMH_0242 or NAMH_0243 or NAMH_0769 or NAMH_0770 or NAMH_0771 or NAMH_0772 or MetaCyc_GH7N_238_MONOMER or MetaCyc_GH7N_240_MONOMER

14. 2-oxoglutarate:ferredoxin oxidoreductase (decarboxylating), EC 1.2.7.3
   2 H(+) + CO(2) + 2 reduced ferredoxin + succinyl-CoA(5-) <-> CoA + 2 oxidized ferredoxin + 2-oxoglutarate  (intracellular)
   Genes: NAMH_1226 or NAMH_1227 or NAMH_1228 or NAMH_1229 or NAMH_0769

15. Pyruvate:carbon-dioxide ligase (ADP-forming), EC 6.4.1.1
   pyruvate + ATP + bicarbonate <-> H(+) + oxaloacetate + ADP + phosphate  (intracellular)
   Genes: NAMH_1019 or NAMH_1018 or NAMH_1020 or MetaCyc_GH7N_58_MONOMER

16. acetyl-CoA:oxaloacetate C-acetyltransferase [(pro-S)-carboxymethyl-forming, ADP-phosphorylating], EC 2.3.3.8, 4.1.3.6
   CoA + citrate + ATP <-> acetyl-CoA(4-) + oxaloacetate + ADP + phosphate  (intracellular)
   Genes: NAMH_0713 or NAMH_0714 or NAMH_0755 or MetaCyc_GH7N_711_MONOMER

17. Acetate:CoA ligase (AMP-forming), EC 6.2.1.1
   diphosphate(3-) + AMP + acetyl-CoA(4-) <-> CoA + acetate + ATP  (intracellular)
   Genes: NAMH_1011 or MetaCyc_GH7N_1007_MONOMER

18. ATP:acetate phosphotransferase, EC 2.7.2.1, 2.7.2.15
   acetyl phosphate(2-) + ADP <-> acetate + ATP  (intracellular)
   Genes: MetaCyc_GH7N_398_MONOMER

19. Acetyl-CoA:carbon-dioxide ligase (ADP-forming), EC 6.4.1.2
   H(+) + malonyl-CoA(5-) + ADP + phosphate <-> acetyl-CoA(4-) + ATP + bicarbonate  (intracellular)
   Genes: NAMH_0051 or NAMH_0057 or NAMH_0059 or NAMH_0295

20. acetyl-CoA:phosphate acetyltransferase, EC 2.3.1.8
   CoA + acetyl phosphate(2-) <-> acetyl-CoA(4-) + phosphate  (intracellular)

21. phosphate:oxaloacetate carboxy-lyase (adding phosphate;phosphoenolpyruvate-forming), EC 4.1.1.31
   H(+) + oxaloacetate + phosphate <-> CO(2) + H2O + phosphoenolpyruvate  (intracellular)
   Genes: NAMH_0090

22. ATP:pyruvate,water phosphotransferase, EC 2.7.9.2
   H2O + pyruvate + ATP <-> 2 H(+) + AMP + phosphoenolpyruvate + phosphate  (intracellular)
   Genes: NAMH_0766 or NAMH_0548 or MetaCyc_GH7N_762_MONOMER

23. citrate hydro-lyase (cis-aconitate-forming), EC 4.2.1.3, 4.2.1.4
   H2O + cis-aconitate(3-) <-> citrate  (intracellular)
   Genes: NAMH_1591 or MetaCyc_GH7N_1585_MONOMER